# Biosynthesis of secondary metabolites - Ciona intestinalis (yellow sea squirt) (part 1 of 2)
KEGG pathway cin01110
Organism: Ciona intestinalis (yellow sea squirt) (Eukaryotes > Animals > other Chordates > Tunicates)
Derived from the reference map by orthology, which does not show that the pathway is active here.
Class: Pathway map

## C5 isoprenoid biosynthesis, mevalonate pathway (module M00095, complete in this genome)
Step 1: Acetyl-CoA <=> Acetoacetyl-CoA. 2 Acetyl-CoA <=> CoA + Acetoacetyl-CoA (R00238, EC 2.3.1.16, 2.3.1.9). Catalysed by acetyl-CoA C-acetyltransferase: 100177845; acetyl-CoA acyltransferase 2: 101242316; acetyl-CoA acyltransferase: 100179652.
Step 2: Acetoacetyl-CoA + Acetyl-CoA <=> (S)-3-Hydroxy-3-methylglutaryl-CoA. (S)-3-Hydroxy-3-methylglutaryl-CoA + CoA <=> Acetyl-CoA + H2O + Acetoacetyl-CoA (R01978, EC 2.3.3.10). Catalysed by hydroxymethylglutaryl-CoA synthase: 100175295.
Step 3: (S)-3-Hydroxy-3-methylglutaryl-CoA <=> (R)-Mevalonate. (R)-Mevalonate + CoA + 2 NADP+ <=> (S)-3-Hydroxy-3-methylglutaryl-CoA + 2 NADPH + 2 H+ (R02082, EC 1.1.1.34). Catalysed by hydroxymethylglutaryl-CoA reductase (NADPH): 100187175.
Step 4: (R)-Mevalonate <=> (R)-5-Phosphomevalonate. ATP + (R)-Mevalonate <=> ADP + (R)-5-Phosphomevalonate (R02245, EC 2.7.1.36). Catalysed by mevalonate kinase: 100185592.
Step 5: (R)-5-Phosphomevalonate <=> (R)-5-Diphosphomevalonate. ATP + (R)-5-Phosphomevalonate <=> ADP + (R)-5-Diphosphomevalonate (R03245, EC 2.7.4.2). Catalysed by phosphomevalonate kinase: 104266854.
Step 6: (R)-5-Diphosphomevalonate <=> Isopentenyl diphosphate. ATP + (R)-5-Diphosphomevalonate <=> ADP + Orthophosphate + Isopentenyl diphosphate + CO2 (R01121, EC 4.1.1.33). Catalysed by diphosphomevalonate decarboxylase: 100178513.
Step 7: Isopentenyl diphosphate <=> Dimethylallyl diphosphate (R01123, EC 5.3.3.2). Catalysed by isopentenyl-diphosphate Delta-isomerase: 104266771.

## Photorespiration (module M00532, partly present)
Step 1: D-Ribulose 1,5-bisphosphate <=> 2-Phosphoglycolate + 3-Phospho-D-glycerate. Reaction R03140. No gene is listed for this step.
Step 2: 2-Phosphoglycolate <=> Glycolate. 2-Phosphoglycolate + H2O <=> Glycolate + Orthophosphate (R01334, EC 3.1.3.18). Catalysed by phosphoglycolate phosphatase: 100175347.
Step 3: Glycolate + Oxygen <=> Glyoxylate + Hydrogen peroxide (R00475, EC 1.1.3.15). Catalysed by (S)-2-hydroxy-acid oxidase: 100176957, 100184957.
Step 4: Hydrogen peroxide <=> Oxygen. 2 Hydrogen peroxide <=> Oxygen + 2 H2O (R00009, EC 1.11.1.6). Catalysed by catalase: 100177352.
Step 5: From the product of step 3: Glyoxylate + L-Glutamate <=> 2-Oxoglutarate + Glycine. Glycine + 2-Oxoglutarate <=> Glyoxylate + L-Glutamate (R00372, EC 2.6.1.44). Catalysed by alanine-glyoxylate transaminase / (R)-3-amino-2-methylpropionate-pyruvate transaminase: 100178847.
Alternative to step 5: Glyoxylate => Glycine. L-Alanine + Glyoxylate <=> Pyruvate + Glycine (R00369, EC 2.6.1.44). Catalysed by alanine-glyoxylate transaminase / (R)-3-amino-2-methylpropionate-pyruvate transaminase: 100178847.
Step 6: Glycine <=> L-Serine. 5,10-Methylenetetrahydrofolate + Glycine + H2O <=> Tetrahydrofolate + L-Serine (R00945, EC 2.1.2.1). Catalysed by glycine hydroxymethyltransferase: 100176513, 100187164.
Step 7: L-Serine + Glyoxylate <=> Hydroxypyruvate + Glycine. Reaction R00588. No gene is listed for this step.
Step 8: Hydroxypyruvate <=> D-Glycerate. D-Glycerate + NAD+ <=> Hydroxypyruvate + NADH + H+ (R01388, EC 1.1.1.81). Catalysed by glyoxylate/hydroxypyruvate reductase: 100178763. Alternatively: D-Glycerate + NADP+ <=> Hydroxypyruvate + NADPH + H+ (R01392, EC 1.1.1.79, 1.1.1.81). Catalysed by glyoxylate/hydroxypyruvate reductase: 100178763.
Step 9: D-Glycerate <=> 3-Phospho-D-glycerate. Reaction R01514. No gene is listed for this step.
Step 10: From the product of step 7: Glycine <=> Ammonia. Glycine + Tetrahydrofolate + NAD+ <=> 5,10-Methylenetetrahydrofolate + Ammonia + CO2 + NADH + H+ (R01221, EC 1.4.1.27). Catalysed by glycine cleavage system P protein (glycine dehydrogenase): 100176441; dihydrolipoyl dehydrogenase: 100180742; glycine cleavage system T protein (aminomethyltransferase): 100182526; glycine cleavage system H protein: 100184495.

## Heme biosynthesis, plants and bacteria, glutamate => heme (module M00121, partly present)
Step 1: L-Glutamate <=> L-Glutamyl-tRNA(Glu). tRNA(Glu) + L-Glutamate + ATP <=> L-Glutamyl-tRNA(Glu) + Diphosphate + AMP (R05578, EC 6.1.1.17). Catalysed by glutamyl-tRNA synthetase: 100175226; bifunctional glutamyl/prolyl-tRNA synthetase: 100175114.
Step 2: L-Glutamyl-tRNA(Glu) <=> (S)-4-Amino-5-oxopentanoate. Reaction R04109. No gene is listed for this step.
Step 3: (S)-4-Amino-5-oxopentanoate <=> 5-Aminolevulinate. Reaction R02272. No gene is listed for this step.
Step 4: 5-Aminolevulinate <=> Porphobilinogen. 2 5-Aminolevulinate <=> Porphobilinogen + 2 H2O (R00036, EC 4.2.1.24). Catalysed by porphobilinogen synthase: 100177890.
Step 5: Porphobilinogen <=> Hydroxymethylbilane. 4 Porphobilinogen + H2O <=> Hydroxymethylbilane + 4 Ammonia (R00084, EC 2.5.1.61). Catalysed by hydroxymethylbilane synthase: 100175647.
Step 6: Hydroxymethylbilane <=> Uroporphyrinogen III. Hydroxymethylbilane <=> Uroporphyrinogen III + H2O (R03165, EC 4.2.1.75). Catalysed by uroporphyrinogen-III synthase: 100179207.
Step 7: Uroporphyrinogen III <=> Coproporphyrinogen III. Uroporphyrinogen III <=> Coproporphyrinogen III + 4 CO2 (R03197, EC 4.1.1.37). Catalysed by uroporphyrinogen decarboxylase: 100182622.
Step 8: Coproporphyrinogen III <=> Protoporphyrinogen IX. Reaction R03220 or R06895. No gene is listed for this step.
Step 9: Protoporphyrinogen IX <=> Protoporphyrin. Protoporphyrinogen IX + 3 Oxygen <=> Protoporphyrin + 3 Hydrogen peroxide (R03222, EC 1.3.3.4). Catalysed by protoporphyrinogen/coproporphyrinogen III oxidase: 100177594.
Step 10: Protoporphyrin <=> Heme. Protoporphyrin + Fe2+ <=> Heme + 2 H+ (R00310, EC 4.98.1.1). Catalysed by protoporphyrin/coproporphyrin ferrochelatase: 100181547.

## Glyoxylate cycle (module M00012, partly present)
Step 1: Acetyl-CoA + Oxaloacetate <=> Citrate. Citrate + CoA <=> Acetyl-CoA + H2O + Oxaloacetate (R00351, EC 2.3.3.1). Catalysed by citrate synthase: 104266666.
Step 2: Citrate <=> cis-Aconitate. Citrate <=> cis-Aconitate + H2O (R01325, EC 4.2.1.3). Catalysed by aconitate hydratase: 100186938, 101243152.
Step 3: cis-Aconitate <=> Isocitrate. Isocitrate <=> cis-Aconitate + H2O (R01900, EC 4.2.1.3). Catalysed by aconitate hydratase: 100186938, 101243152.
Step 4: Isocitrate <=> Glyoxylate. Reaction R00479. No gene is listed for this step.
Step 5: Acetyl-CoA + Glyoxylate => (S)-Malate. Reaction R00472 or R00473 then R10612. No gene is listed for this step.
Step 6: (S)-Malate <=> Oxaloacetate. (S)-Malate + NAD+ <=> Oxaloacetate + NADH + H+ (R00342, EC 1.1.1.37). Catalysed by malate dehydrogenase: 100187217; malate dehydrogenase: 100178529.

## Ornithine-ammonia cycle (module M00978, partly present)
Step 1: Ammonia <=> L-Glutamine. ATP + L-Glutamate + Ammonia <=> ADP + Orthophosphate + L-Glutamine (R00253, EC 6.3.1.2). Catalysed by glutamine synthetase: 100186158.
Step 2: L-Glutamine <=> Carbamoyl phosphate. 2 ATP + L-Glutamine + HCO3- + H2O <=> 2 ADP + Orthophosphate + L-Glutamate + Carbamoyl phosphate (R00575, EC 6.3.5.5). Catalysed by carbamoyl-phosphate synthase / aspartate carbamoyltransferase / dihydroorotase: 108949273.
Step 3: Carbamoyl phosphate <=> L-Citrulline. Reaction R01398. No gene is listed for this step.
Step 4: L-Citrulline <=> N-(L-Arginino)succinate. ATP + L-Citrulline + L-Aspartate <=> AMP + Diphosphate + N-(L-Arginino)succinate (R01954, EC 6.3.4.5). Catalysed by argininosuccinate synthase: 100176491.
Step 5: N-(L-Arginino)succinate <=> L-Arginine. N-(L-Arginino)succinate <=> Fumarate + L-Arginine (R01086, EC 4.3.2.1). Catalysed by argininosuccinate lyase: 100182277.
Step 6: L-Arginine <=> CO2 + Ammonia. Reaction R13308. No gene is listed for this step.

## C10-C20 isoprenoid biosynthesis, bacteria (module M00364, partly present)
Step 1: Dimethylallyl diphosphate + Isopentenyl diphosphate <=> Geranyl diphosphate. Dimethylallyl diphosphate + Isopentenyl diphosphate <=> Diphosphate + Geranyl diphosphate (R01658, EC 2.5.1.1). Catalysed by farnesyl diphosphate synthase: 100176910.
Step 2: Geranyl diphosphate + Isopentenyl diphosphate <=> trans,trans-Farnesyl diphosphate. Geranyl diphosphate + Isopentenyl diphosphate <=> Diphosphate + trans,trans-Farnesyl diphosphate (R02003, EC 2.5.1.10). Catalysed by farnesyl diphosphate synthase: 100176910.
Step 3: trans,trans-Farnesyl diphosphate + Isopentenyl diphosphate <=> Geranylgeranyl diphosphate. Reaction R02061. No gene is listed for this step.

## Further reactions
Delta7-Avenasterol <=> 5-Dehydroavenasterol. Delta7-Avenasterol + 2 Ferrocytochrome b5 + Oxygen + 2 H+ <=> 5-Dehydroavenasterol + 2 Ferricytochrome b5 + 2 H2O (R07486, EC 1.14.19.20). Catalysed by Delta7-sterol 5-desaturase: 100175543.
5-Dehydroavenasterol <=> Isofucosterol (R07487, EC 1.3.1.21). Catalysed by 7-dehydrocholesterol reductase: 100176643.
Isofucosterol <=> beta-Sitosterol. Isofucosterol + NADPH + H+ <=> beta-Sitosterol + NADP+ (R07488, EC 1.3.1.-). Catalysed by Delta24-sterol reductase: 100181233, 100187505.
Episterol <=> 5-Dehydroepisterol. Episterol + 2 Ferrocytochrome b5 + Oxygen + 2 H+ <=> 5-Dehydroepisterol + 2 Ferricytochrome b5 + 2 H2O (R07491, EC 1.14.19.20). Catalysed by Delta7-sterol 5-desaturase: 100175543.
5-Dehydroepisterol <=> 24-Methylenecholesterol (R07492, EC 1.3.1.21). Catalysed by 7-dehydrocholesterol reductase: 100176643.
24-Methylenecholesterol <=> Campesterol. 24-Methylenecholesterol + NADPH + H+ <=> Campesterol + NADP+ (R07493, EC 1.3.1.-). Catalysed by Delta24-sterol reductase: 100181233, 100187505.
4,4-Dimethyl-5alpha-cholesta-8,14,24-trien-3beta-ol <=> 14-Demethyllanosterol. 14-Demethyllanosterol + NADP+ <=> 4,4-Dimethyl-5alpha-cholesta-8,14,24-trien-3beta-ol + NADPH + H+ (R05639, EC 1.3.1.70). Catalysed by Delta14-sterol reductase (lamin-B receptor): 100186956.
3-Keto-4-methylzymosterol <=> 4alpha-Methylzymosterol. 3-Keto-4-methylzymosterol + NADPH + H+ <=> 4alpha-Methylzymosterol + NADP+ (R07495, EC 1.1.1.270). Catalysed by 17beta-estradiol 17-dehydrogenase / 3beta-hydroxysteroid 3-dehydrogenase: 100180521.
Zymosterone <=> Zymosterol. Zymosterone + NADPH + H+ <=> Zymosterol + NADP+ (R12405, EC 1.1.1.270). Catalysed by 17beta-estradiol 17-dehydrogenase / 3beta-hydroxysteroid 3-dehydrogenase: 100180521.
OPC8-CoA <=> trans-2-Enoyl-OPC8-CoA. OPC8-CoA + FAD <=> trans-2-Enoyl-OPC8-CoA + FADH2 (R07888, EC 1.3.3.6). Catalysed by acyl-CoA oxidase: 100181154, 100181361, 100186673.
OPC6-CoA <=> trans-2-Enoyl-OPC6-CoA. OPC6-CoA + FAD <=> trans-2-Enoyl-OPC6-CoA + FADH2 (R07892, EC 1.3.3.6). Catalysed by acyl-CoA oxidase: 100181154, 100181361, 100186673.
OPC4-CoA <=> trans-2-Enoyl-OPC4-CoA. OPC4-CoA + FAD <=> trans-2-Enoyl-OPC4-CoA + FADH2 (R07896, EC 1.3.3.6). Catalysed by acyl-CoA oxidase: 100181154, 100181361, 100186673.
4-Coumarate <=> p-Coumaroyl-CoA. ATP + 4-Coumarate + CoA <=> AMP + Diphosphate + p-Coumaroyl-CoA (R01616, EC 6.2.1.12). Catalysed by 4-coumarate--CoA ligase: 100175890, 100175931, 100178317, 100179929, 100180897, 100181730, 100182943, 100187395, 113473993.
3-Methyl-2-oxobutanoic acid <=> L-Valine. L-Valine + 2-Oxoglutarate <=> 3-Methyl-2-oxobutanoic acid + L-Glutamate (R01214, EC 2.6.1.42). Catalysed by branched-chain amino acid aminotransferase: 100183647.
(S)-3-Methyl-2-oxopentanoic acid <=> L-Isoleucine. L-Isoleucine + 2-Oxoglutarate <=> (S)-3-Methyl-2-oxopentanoic acid + L-Glutamate (R02199, EC 2.6.1.42). Catalysed by branched-chain amino acid aminotransferase: 100183647.
Riboflavin <=> FMN. ATP + Riboflavin <=> ADP + FMN (R00549, EC 2.7.1.26). Catalysed by riboflavin kinase: 100182317.
FMN <=> FAD. ATP + FMN <=> Diphosphate + FAD (R00161, EC 2.7.7.2). Catalysed by FAD synthetase: 100179492.
4-Hydroxybenzoate + all-trans-Polyprenyl diphosphate <=> 4-Hydroxy-3-polyprenylbenzoate. all-trans-Polyprenyl diphosphate + 4-Hydroxybenzoate <=> 4-Hydroxy-3-polyprenylbenzoate + Diphosphate (R05000, EC 2.5.1.39). Catalysed by 4-hydroxybenzoate polyprenyltransferase: 100178794.
2-Methoxy-6-all-trans-polyprenyl-1,4-benzoquinol <=> 5-Methoxy-2-methyl-3-(all-trans-polyprenyl)benzene-1,4-diol. S-Adenosyl-L-methionine + 2-Methoxy-6-all-trans-polyprenyl-1,4-benzoquinol <=> S-Adenosyl-L-homocysteine + 5-Methoxy-2-methyl-3-(all-trans-polyprenyl)benzene-1,4-diol (R09737, EC 2.1.1.201). Catalysed by 2-methoxy-6-polyprenyl-1,4-benzoquinol methylase: 100179275.
5-Methoxy-2-methyl-3-(all-trans-polyprenyl)benzene-1,4-diol <=> 3-Demethylubiquinol. 5-Methoxy-2-methyl-3-(all-trans-polyprenyl)benzene-1,4-diol + Reduced acceptor + Oxygen <=> 3-Demethylubiquinol + Acceptor + H2O (R12067, EC 1.14.99.60). Catalysed by 3-demethoxyubiquinol 3-hydroxylase: 100177404.
D-Fructose 6-phosphate <=> D-Mannose 6-phosphate. D-Mannose 6-phosphate <=> D-Fructose 6-phosphate (R00772, EC 5.3.1.8). Catalysed by mannose-6-phosphate isomerase: 100179626.
D-Mannose 6-phosphate <=> D-Mannose 1-phosphate (R01818, EC 5.4.2.8). Catalysed by phosphomannomutase: 100177626.
D-Mannose 1-phosphate <=> GDP-mannose. GTP + D-Mannose 1-phosphate <=> Diphosphate + GDP-mannose (R00885, EC 2.7.7.13). Catalysed by mannose-1-phosphate guanylyltransferase: 100183658, 100187376, 113475773.
Glycine <=> 5-Aminolevulinate. Succinyl-CoA + Glycine <=> 5-Aminolevulinate + CoA + CO2 (R00830, EC 2.3.1.37). Catalysed by 5-aminolevulinate synthase: 100179288.
L-Methionine <=> S-Adenosyl-L-methionine. Orthophosphate + Diphosphate + S-Adenosyl-L-methionine <=> ATP + L-Methionine + H2O (R00177, EC 2.5.1.6). Catalysed by S-adenosylmethionine synthetase: 100177357.
L-Tryptophan <=> Tryptamine. L-Tryptophan <=> Tryptamine + CO2 (R00685, EC 4.1.1.105, 4.1.1.28). Catalysed by aromatic-L-amino-acid/L-tryptophan decarboxylase: hdcl (100101815), 100182530.
Amylose <=> Starch (R02110, EC 2.4.1.18). Catalysed by 1,4-alpha-glucan branching enzyme: 100178437, 100181012, 100181508, 100183157, 100184786, 100185519.
L-Aspartate <=> beta-Alanine. L-Aspartate <=> beta-Alanine + CO2 (R00489, EC 4.1.1.11, 4.1.1.15). Catalysed by glutamate decarboxylase: gad (448951); sulfinoalanine decarboxylase / aspartate 1-decarboxylase: 100177413, csd (448952).
Phenylpyruvate <=> L-Phenylalanine. L-Phenylalanine + 2-Oxoglutarate <=> Phenylpyruvate + L-Glutamate (R00694, EC 2.6.1.1, 2.6.1.5). Catalysed by tyrosine aminotransferase: 100183684; aspartate aminotransferase, cytoplasmic: 100184965; aspartate aminotransferase, mitochondrial: 100179315.
O-Acetyl-L-serine + Hydrogen sulfide <=> L-Cysteine. O-Acetyl-L-serine + Hydrogen sulfide <=> L-Cysteine + Acetate (R00897, EC 2.5.1.47). Catalysed by cysteine synthase: 100179446.
24-Methylenecholesterol <=> 24-epi-Campesterol. 24-Methylenecholesterol + NADPH + H+ <=> 24-epi-Campesterol + NADP+ (R11096, EC 1.3.1.-). Catalysed by Delta24-sterol reductase: 100181233, 100187505.
trans,trans-Farnesyl diphosphate <=> ditrans,polycis-Polyprenyl diphosphate. trans,trans-Farnesyl diphosphate + n Isopentenyl diphosphate <=> ditrans,polycis-Polyprenyl diphosphate + n Diphosphate (R05556, EC 2.5.1.87). Catalysed by ditrans,polycis-polyprenyl diphosphate synthase: 100179261; dehydrodolichyl diphosphate syntase complex subunit NUS1: 100176533.
trans,trans-Farnesyl diphosphate <=> all-trans-Decaprenyl diphosphate. trans,trans-Farnesyl diphosphate + 7 Isopentenyl diphosphate <=> all-trans-Decaprenyl diphosphate + 7 Diphosphate (R09249, EC 2.5.1.91). Catalysed by decaprenyl-diphosphate synthase subunit 1: 100175803; decaprenyl-diphosphate synthase subunit 2: 113474070.
S-Farnesyl protein <=> Protein C-terminal S-farnesyl-L-cysteine. S-Farnesyl protein + H2O <=> Protein C-terminal S-farnesyl-L-cysteine + Peptide (R09845, EC 3.4.24.84). Catalysed by STE24 endopeptidase: 100176674; intramembrane prenyl-peptidase: 100184780.
Protein C-terminal S-farnesyl-L-cysteine <=> Protein C-terminal S-farnesyl-L-cysteine methyl ester. S-Adenosyl-L-methionine + Protein C-terminal S-farnesyl-L-cysteine <=> S-Adenosyl-L-homocysteine + Protein C-terminal S-farnesyl-L-cysteine methyl ester (R04496, EC 2.1.1.100). Catalysed by protein-S-isoprenylcysteine O-methyltransferase: 100180736.
Farnesylcysteine <=> 2-trans,6-trans-Farnesal. Farnesylcysteine + Oxygen + H2O <=> 2-trans,6-trans-Farnesal + L-Cysteine + Hydrogen peroxide (R09562, EC 1.8.3.5, 1.8.3.6). Catalysed by prenylcysteine oxidase / farnesylcysteine lyase: 100186242.
Zymosterol <=> 5alpha-Cholest-8-en-3beta-ol. Zymosterol + NADPH + H+ <=> 5alpha-Cholest-8-en-3beta-ol + NADP+ (R07498, EC 1.3.1.72). Catalysed by Delta24-sterol reductase: 100181233, 100187505.
Acyl-carrier protein + Malonyl-CoA <=> Malonyl-[acyl-carrier protein]. Malonyl-CoA + Acyl-carrier protein <=> CoA + Malonyl-[acyl-carrier protein] (R01626, EC 2.3.1.39). Catalysed by [acyl-carrier-protein] S-malonyltransferase: 100178149.
Acetyl-CoA + Oxaloacetate <=> Citrate. ATP + Citrate + CoA <=> ADP + Orthophosphate + Acetyl-CoA + Oxaloacetate (R00352, EC 2.3.3.8). Catalysed by ATP citrate (pro-S)-lyase: acl (445783).
Acetyl-CoA <=> Malonyl-CoA. ATP + Acetyl-CoA + HCO3- <=> ADP + Orthophosphate + Malonyl-CoA (R00742, EC 6.4.1.2). Catalysed by acetyl-CoA carboxylase / biotin carboxylase 1: 100184805.
Acetaldehyde <=> Acetate. Acetaldehyde + NAD+ + H2O <=> Acetate + NADH + H+ (R00710, EC 1.2.1.3). Catalysed by aldehyde dehydrogenase (NAD+): 100175301, 100182755, 100183764, 100185488, 100186147; aldehyde dehydrogenase family 9 member A1: 100175707; aldehyde dehydrogenase family 7 member A1: 100184485.
Acetate <=> Acetyl-CoA. ATP + Acetate + CoA <=> AMP + Diphosphate + Acetyl-CoA (R00235, EC 6.2.1.1). Catalysed by acetyl-CoA synthetase: 100179555, 104266550.
Propanoyl-CoA + Acetyl-CoA <=> 2-Methylacetoacetyl-CoA. Propanoyl-CoA + Acetyl-CoA <=> CoA + 2-Methylacetoacetyl-CoA (R00927, EC 2.3.1.16). Catalysed by acetyl-CoA acyltransferase 2: 101242316; acetyl-CoA acyltransferase: 100179652.
cis-beta-D-Glucosyl-2-hydroxycinnamate <=> cis-2-Hydroxycinnamate. cis-beta-D-Glucosyl-2-hydroxycinnamate + H2O <=> cis-2-Hydroxycinnamate + D-Glucose (R04998, EC 3.2.1.21). Catalysed by beta-glucosidase: 100182860.
trans-Cinnamate <=> Cinnamoyl-CoA. ATP + trans-Cinnamate + CoA <=> AMP + Diphosphate + Cinnamoyl-CoA (R02255, EC 6.2.1.12). Catalysed by 4-coumarate--CoA ligase: 100175890, 100175931, 100178317, 100179929, 100180897, 100181730, 100182943, 100187395, 113473993.
Very-long-chain acyl-CoA + Malonyl-CoA <=> Very-long-chain 3-oxoacyl-CoA. Very-long-chain acyl-CoA + Malonyl-CoA <=> Very-long-chain 3-oxoacyl-CoA + CO2 + CoA (R10825, EC 2.3.1.199). Catalysed by elongation of very long chain fatty acids protein 6: 100182900, 100184118; elongation of very long chain fatty acids protein 4: 100176701, 100182495, 100186020, elo (619277); elongation of very long chain fatty acids protein 7: 100184237.
Malonyl-CoA <=> Dodecanoyl-[acyl-carrier protein]. Malonyl-CoA + Acetyl-CoA <=> Dodecanoyl-[acyl-carrier protein] (R11671). Catalysed by [acyl-carrier-protein] S-malonyltransferase: 100178149.
4-Hydroxybenzoate + all-trans-Nonaprenyl diphosphate <=> 3-Nonaprenyl-4-hydroxybenzoate. all-trans-Nonaprenyl diphosphate + 4-Hydroxybenzoate <=> Diphosphate + 3-Nonaprenyl-4-hydroxybenzoate (R07273, EC 2.5.1.39). Catalysed by 4-hydroxybenzoate polyprenyltransferase: 100178794.
L-Aspartate <=> Oxaloacetate. L-Aspartate + 2-Oxoglutarate <=> Oxaloacetate + L-Glutamate (R00355, EC 2.6.1.1). Catalysed by aspartate aminotransferase, cytoplasmic: 100184965; aspartate aminotransferase, mitochondrial: 100179315.
Pyruvate <=> Phosphoenolpyruvate. ATP + Pyruvate <=> ADP + Phosphoenolpyruvate (R00200, EC 2.7.1.40). Catalysed by pyruvate kinase: 100180014.
Pyruvate <=> Acetyl-CoA. Pyruvate + CoA + NAD+ <=> Acetyl-CoA + CO2 + NADH + H+ (R00209, EC 1.2.1.104). Catalysed by pyruvate dehydrogenase E1 component subunit alpha: 100184477; pyruvate dehydrogenase E1 component subunit beta: 100181861; dihydrolipoyl dehydrogenase: 100180742; pyruvate dehydrogenase E2 component (dihydrolipoyllysine-residue acetyltransferase): 100176043.
Oxaloacetate <=> Phosphoenolpyruvate. GTP + Oxaloacetate <=> GDP + Phosphoenolpyruvate + CO2 (R00431, EC 4.1.1.32). Catalysed by phosphoenolpyruvate carboxykinase (GTP): 100177066.
Oxaloacetate <=> Phosphoenolpyruvate. ITP + Oxaloacetate <=> IDP + Phosphoenolpyruvate + CO2 (R00726, EC 4.1.1.32). Catalysed by phosphoenolpyruvate carboxykinase (GTP): 100177066.
Caffeate <=> Caffeoyl-CoA. ATP + Caffeate + CoA <=> AMP + Diphosphate + Caffeoyl-CoA (R01943, EC 6.2.1.12). Catalysed by 4-coumarate--CoA ligase: 100175890, 100175931, 100178317, 100179929, 100180897, 100181730, 100182943, 100187395, 113473993.
Ferulate <=> Feruloyl-CoA. ATP + Ferulate + CoA <=> AMP + Diphosphate + Feruloyl-CoA (R02194, EC 6.2.1.12). Catalysed by 4-coumarate--CoA ligase: 100175890, 100175931, 100178317, 100179929, 100180897, 100181730, 100182943, 100187395, 113473993.
Sinapyl alcohol <=> Syringyl lignin (R03919, EC 1.11.1.7). Catalysed by peroxiredoxin 6: 100175292, 100177610.
Sinapate <=> Sinapoyl-CoA. ATP + Sinapate + CoA <=> AMP + Diphosphate + Sinapoyl-CoA (R02221, EC 6.2.1.12). Catalysed by 4-coumarate--CoA ligase: 100175890, 100175931, 100178317, 100179929, 100180897, 100181730, 100182943, 100187395, 113473993.
5-Hydroxyferulic acid <=> 5-Hydroxyferuloyl-CoA. 5-Hydroxyferulic acid + CoA + ATP <=> 5-Hydroxyferuloyl-CoA + AMP + Diphosphate (R06583, EC 6.2.1.12). Catalysed by 4-coumarate--CoA ligase: 100175890, 100175931, 100178317, 100179929, 100180897, 100181730, 100182943, 100187395, 113473993.
3,4-Dihydroxy-L-phenylalanine <=> Dopamine. 3,4-Dihydroxy-L-phenylalanine <=> Dopamine + CO2 (R02080, EC 4.1.1.28). Catalysed by aromatic-L-amino-acid/L-tryptophan decarboxylase: hdcl, 100182530.
Dopamine <=> 3,4-Dihydroxyphenylacetaldehyde. Dopamine + H2O + Oxygen <=> 3,4-Dihydroxyphenylacetaldehyde + Ammonia + Hydrogen peroxide (R04300, EC 1.4.3.4). Catalysed by monoamine oxidase: 100178944.
L-Tyrosine <=> 3,4-Dihydroxy-L-phenylalanine. L-Tyrosine + Oxygen <=> 3,4-Dihydroxy-L-phenylalanine + H2O (R00731, EC 1.14.18.1). Catalysed by tyrosinase: 100179878, 100182881, 100183064.
L-Tyrosine <=> 3-(4-Hydroxyphenyl)pyruvate. L-Tyrosine + 2-Oxoglutarate <=> 3-(4-Hydroxyphenyl)pyruvate + L-Glutamate (R00734, EC 2.6.1.1, 2.6.1.5). Catalysed by tyrosine aminotransferase: 100183684; aspartate aminotransferase, cytoplasmic: 100184965; aspartate aminotransferase, mitochondrial: 100179315.
L-Tyrosine <=> Tyramine. L-Tyrosine <=> Tyramine + CO2 (R00736, EC 4.1.1.28). Catalysed by aromatic-L-amino-acid/L-tryptophan decarboxylase: hdcl, 100182530.
Tyramine <=> Dopamine. Tyramine + Oxygen + NADH + H+ <=> Dopamine + NAD+ + H2O (R02383, EC 1.14.18.1). Catalysed by tyrosinase: 100179878, 100182881, 100183064.
L-Tyrosine <=> 3,4-Dihydroxy-L-phenylalanine. L-Tyrosine + Tetrahydrobiopterin + Oxygen <=> 3,4-Dihydroxy-L-phenylalanine + 4a-Hydroxytetrahydrobiopterin (R07212, EC 1.14.16.2). Catalysed by tyrosine 3-monooxygenase: th (493867).
Coniferyl alcohol <=> Guaiacyl lignin (R02596, EC 1.11.1.7). Catalysed by peroxiredoxin 6: 100175292, 100177610.
4-Coumaryl alcohol <=> p-Hydroxyphenyl lignin (R04007, EC 1.11.1.7). Catalysed by peroxiredoxin 6: 100175292, 100177610.
Dimethylallyl diphosphate <=> tRNA containing 6-isopentenyladenosine. Dimethylallyl diphosphate + tRNA adenine <=> Diphosphate + tRNA containing 6-isopentenyladenosine (R01122, EC 2.5.1.75). Catalysed by tRNA dimethylallyltransferase: 113474009.
Menaquinol <=> 2,3-Epoxymenaquinone. 2,3-Epoxymenaquinone + Gla protein + H2O <=> Menaquinol + Gla protein precursor + CO2 + Oxygen (R09991, EC 4.1.1.90). Catalysed by vitamin K-dependent gamma-carboxylase: ggcx (780874).
Menaquinone <=> 2,3-Epoxymenaquinone. 2,3-Epoxymenaquinone + Dithiothreitol <=> Menaquinone + Oxidized dithiothreitol + H2O (R09992, EC 1.17.4.4). Catalysed by vitamin-K-epoxide reductase (warfarin-sensitive): 100178185, vkor (780870).
Phylloquinone <=> Vitamin K1 epoxide. Phylloquinone + Oxidized dithiothreitol + H2O <=> Vitamin K1 epoxide + Dithiothreitol (R03511, EC 1.17.4.4). Catalysed by vitamin-K-epoxide reductase (warfarin-sensitive): 100178185, vkor.
Phylloquinol <=> Vitamin K1 epoxide. Gla protein + Vitamin K1 epoxide + H2O <=> Gla protein precursor + Phylloquinol + CO2 + Oxygen (R05144, EC 4.1.1.90). Catalysed by vitamin K-dependent gamma-carboxylase: ggcx.
2-Oxoglutarate <=> Succinyl-CoA. 2-Oxoglutarate + CoA + NAD+ <=> Succinyl-CoA + CO2 + NADH + H+ (R08549, EC 1.2.1.105). Catalysed by 2-oxoglutarate dehydrogenase E1 component: 100177680; dihydrolipoyl dehydrogenase: 100180742; 2-oxoglutarate dehydrogenase E2 component (dihydrolipoamide succinyltransferase): 100175390.
L-Glutamate <=> L-Glutamyl 5-phosphate. ATP + L-Glutamate <=> ADP + L-Glutamyl 5-phosphate (R00239, EC 2.7.2.11). Catalysed by delta-1-pyrroline-5-carboxylate synthetase: 100177278.
Uroporphyrinogen I <=> Coproporphyrinogen I. Uroporphyrinogen I <=> Coproporphyrinogen I + 4 CO2 (R04972, EC 4.1.1.37). Catalysed by uroporphyrinogen decarboxylase: 100182622.
Coproporphyrinogen III <=> Coproporphyrin III. Coproporphyrinogen III + 3 Oxygen <=> Coproporphyrin III + 3 Hydrogen peroxide (R04178, EC 1.3.3.15). Catalysed by protoporphyrinogen/coproporphyrinogen III oxidase: 100177594.
Heme <=> Biliverdin. Heme + 3 [Reduced NADPH---hemoprotein reductase] + 3 Oxygen <=> Biliverdin + CO + Fe2+ + 3 [Oxidized NADPH---hemoprotein reductase] + 3 H2O (R00311, EC 1.14.14.18). Catalysed by heme oxygenase 2: 100185311.
Heme <=> Heme O. Heme + H2O + trans,trans-Farnesyl diphosphate <=> Heme O + Diphosphate (R07411, EC 2.5.1.141). Catalysed by heme o synthase: 100180555.
Heme O <=> Heme A. Heme O + H2O + 2 Acceptor <=> Heme A + 2 Reduced acceptor (R07412, EC 1.17.99.9). Catalysed by heme a synthase: 100179184.
3-Phospho-D-glycerate <=> 3-Phospho-D-glyceroyl phosphate. ATP + 3-Phospho-D-glycerate <=> ADP + 3-Phospho-D-glyceroyl phosphate (R01512, EC 2.7.2.3). Catalysed by phosphoglycerate kinase: 100182231.
3-Phospho-D-glycerate <=> 3-Phosphonooxypyruvate. 3-Phospho-D-glycerate + NAD+ <=> 3-Phosphonooxypyruvate + NADH + H+ (R01513, EC 1.1.1.95). Catalysed by D-3-phosphoglycerate dehydrogenase / 2-oxoglutarate reductase: 100186739.
L-Serine <=> Pyruvate. L-Serine <=> Pyruvate + Ammonia (R00220, EC 4.3.1.17, 4.3.1.19). Catalysed by threonine dehydratase: 100178137; L-serine/L-threonine ammonia-lyase: 100176342.
L-Serine <=> O-Phospho-L-serine. O-Phospho-L-serine + H2O <=> L-Serine + Orthophosphate (R00582, EC 3.1.3.3). Catalysed by phosphoserine phosphatase: 100178245.
O-Phospho-L-serine <=> 3-Phosphonooxypyruvate. O-Phospho-L-serine + 2-Oxoglutarate <=> 3-Phosphonooxypyruvate + L-Glutamate (R04173, EC 2.6.1.52). Catalysed by phosphoserine aminotransferase: 100183539.
L-Serine <=> L-Cysteine. L-Serine + Hydrogen sulfide <=> L-Cysteine + H2O (R00891, EC 4.2.1.22). Catalysed by cystathionine beta-synthase: 100180445.
L-Serine <=> L-Cystathionine. L-Serine + L-Homocysteine <=> L-Cystathionine + H2O (R01290, EC 4.2.1.22). Catalysed by cystathionine beta-synthase: 100180445.
L-Cystathionine <=> L-Cysteine. L-Cystathionine + H2O <=> L-Cysteine + Ammonia + 2-Oxobutanoate (R01001, EC 4.4.1.1). Catalysed by cystathionine gamma-lyase: 100184574.
L-Cystathionine <=> L-Homocysteine. L-Cystathionine + H2O <=> L-Homocysteine + Ammonia + Pyruvate (R01286, EC 4.4.1.13). Catalysed by kynurenine---oxoglutarate transaminase / cysteine-S-conjugate beta-lyase / glutamine---phenylpyruvate transaminase: 100186481.
L-Homocysteine <=> L-Methionine. 5-Methyltetrahydrofolate + L-Homocysteine <=> Tetrahydrofolate + L-Methionine (R00946, EC 2.1.1.13). Catalysed by 5-methyltetrahydrofolate--homocysteine methyltransferase: 100179361.
2-Oxo-5-methylthiopentanoic acid <=> Homomethionine. 2-Oxo-5-methylthiopentanoic acid + L-Amino acid <=> Homomethionine + 2-Oxo acid (R08622, EC 2.6.1.-). Catalysed by branched-chain amino acid aminotransferase: 100183647.
L-Homocysteine <=> L-Methionine. Betaine + L-Homocysteine <=> N,N-Dimethylglycine + L-Methionine (R02821, EC 2.1.1.5). Catalysed by betaine-homocysteine S-methyltransferase: 100180493, 100181849, 100182838, 113474336.
L-Homocysteine <=> L-Methionine. S-Methyl-L-methionine + L-Homocysteine <=> 2 L-Methionine (R11063, EC 2.1.1.10). Catalysed by homocysteine S-methyltransferase: 100176817.
D-Glycerate <=> 2-Phospho-D-glycerate. D-Glycerate + ATP <=> 2-Phospho-D-glycerate + ADP (R08572, EC 2.7.1.165). Catalysed by glycerate 2-kinase: 100183164.
2-Phospho-D-glycerate <=> Phosphoenolpyruvate. 2-Phospho-D-glycerate <=> Phosphoenolpyruvate + H2O (R00658, EC 4.2.1.11). Catalysed by enolase 1/2/3: 100177203; enolase 4: 100175258.
2-Phospho-D-glycerate <=> 3-Phospho-D-glycerate (R01518, EC 5.4.2.11). Catalysed by 2,3-bisphosphoglycerate-dependent phosphoglycerate mutase: 100176359.
Ammonia <=> L-Glutamine. L-Glutamine + H2O <=> L-Glutamate + Ammonia (R00256, EC 3.5.1.2, 6.3.5.5). Catalysed by glutaminase: 100182760, 100184630; carbamoyl-phosphate synthase / aspartate carbamoyltransferase / dihydroorotase: 108949273.
L-Proline <=> (S)-1-Pyrroline-5-carboxylate. L-Proline + NAD+ <=> (S)-1-Pyrroline-5-carboxylate + NADH + H+ (R01248, EC 1.5.1.2). Catalysed by pyrroline-5-carboxylate reductase: 100177441, 100187490.
L-Proline <=> (S)-1-Pyrroline-5-carboxylate. L-Proline + NADP+ <=> (S)-1-Pyrroline-5-carboxylate + NADPH + H+ (R01251, EC 1.5.1.2). Catalysed by pyrroline-5-carboxylate reductase: 100177441, 100187490.
ATP + Glycerol <=> ADP + sn-Glycerol 3-phosphate (R00847, EC 2.7.1.30). Catalysed by glycerol kinase: 100175244.
ATP + Glycerone <=> ADP + Glycerone phosphate (R01011, EC 2.7.1.29). Catalysed by triose/dihydroxyacetone kinase / FAD-AMP lyase (cyclizing): 100182010.
ADP <=> ATP. ATP + H2O <=> ADP + Orthophosphate (R00086, EC 3.6.1.15). Catalysed by nucleoside-triphosphatase: 104266877.
ATP + 1-Acylglycerol <=> ADP + 1-Acyl-sn-glycerol 3-phosphate (R02757, EC 2.7.1.94). Catalysed by acylglycerol kinase: 100181125.
Links 1-Acylglycerol and Glycerol. 1-Acylglycerol + H2O <=> Glycerol + Fatty acid (R01351, EC 3.1.1.23). Catalysed by acylglycerol lipase: 100185793, 104265826; abhydrolase domain-containing protein 16A: 100186765.
Links Glycerol and D-Glyceraldehyde. Glycerol + NAD+ <=> D-Glyceraldehyde + NADH + H+ (R01036, EC 1.1.1.21). Catalysed by aldehyde reductase: 100176226, 100176557, 100187155.
Links D-Glyceraldehyde and D-Glycerate. D-Glyceraldehyde + NAD+ + H2O <=> D-Glycerate + NADH + H+ (R01752, EC 1.2.1.3). Catalysed by aldehyde dehydrogenase (NAD+): 100175301, 100182755, 100183764, 100185488, 100186147; aldehyde dehydrogenase family 9 member A1: 100175707; aldehyde dehydrogenase family 7 member A1: 100184485.
Links Triacylglycerol and 1,2-Diacyl-sn-glycerol. Triacylglycerol + H2O <=> 1,2-Diacyl-sn-glycerol + Fatty acid (R02250, EC 3.1.1.3). Catalysed by pancreatic triacylglycerol lipase: 100177584, 100177659; pancreatic lipase-related protein 2: 100179887.
1,2-Diacyl-sn-glycerol <=> Phosphatidate. Phosphatidate + H2O <=> 1,2-Diacyl-sn-glycerol + Orthophosphate (R02239, EC 3.1.3.4). Catalysed by phospholipid phosphatase: 100177985; phosphatidate phosphatase LPIN: 100183801; diacylglycerol diphosphate phosphatase / phosphatidate phosphatase: 100180341.
Phosphatidylserine <=> Phosphatidylethanolamine. Phosphatidylserine <=> Phosphatidylethanolamine + CO2 (R02055, EC 4.1.1.65). Catalysed by phosphatidylserine decarboxylase: 100176439, 100182740.
Phosphatidylethanolamine <=> Phosphatidate. Phosphatidylethanolamine + H2O <=> Ethanolamine + Phosphatidate (R02051, EC 3.1.4.4). Catalysed by phospholipase D1/2: 100182057.
Phosphatidate <=> CDP-diacylglycerol. CTP + Phosphatidate <=> Diphosphate + CDP-diacylglycerol (R01799, EC 2.7.7.41). Catalysed by phosphatidate cytidylyltransferase: 100183841.
Phosphatidylcholine <=> Phosphatidate. Phosphatidylcholine + H2O <=> Phosphatidate + Choline (R01310, EC 3.1.4.4). Catalysed by phospholipase D1/2: 100182057.
